One subsystem of EMBL GEMs Lactobacillus kunkeei MP2, a genome-scale metabolic model of Lactobacillus kunkeei MP2: 3 reactions and 1 gene.
The model file names no subsystems; reactions are grouped by the subsystem or pathway that their identifiers have in BiGG, VMH, KEGG or MetaCyc, so a group may be only a fragment of its pathway.

- ATP [cytosol] + H2O [cytosol] + L-Asparagine [extracellular space] => ADP [cytosol] + L-Asparagine [cytosol] + H+ [cytosol] + Phosphate [cytosol]. L-asparagine transport via ABC system, no gene assigned.
- ATP [cytosol] + H2O [cytosol] + L-Lysine [extracellular space] => ADP [cytosol] + H+ [cytosol] + L-Lysine [cytosol] + Phosphate [cytosol]. L-lysine transport via ABC system (EC 3.6.3.21), encoded by WP_034531484.1.
- ATP [cytosol] + H2O [cytosol] + Raffinose [extracellular space] => ADP [cytosol] + H+ [cytosol] + Phosphate [cytosol] + Raffinose [cytosol]. Raffinose transport via ABC system (import), no gene assigned.

Subsystem: ATP-driven transport